Pathway: Nitrogen cycle - Hydrogenobacter thermophilus
KEGG pathway hth01310
Organism: Hydrogenobacter thermophilus (Prokaryotes > Bacteria > Aquificota > Hydrogenobacter)
Derived from the reference map by orthology, which does not show that the pathway is active here.
Class: Pathway map

[Assimilatory nitrate reduction, nitrate => ammonia (module M00531, complete in this genome)]
1) Nitrate => Nitrite. Nitrite + H2O + 2 Oxidized ferredoxin <=> Nitrate + 2 Reduced ferredoxin (R00791, EC 1.7.7.2). Catalysed by ferredoxin-nitrate reductase: nasB (HTH_1110). Alternatively: Nitrite + Acceptor + H2O <=> Nitrate + Reduced acceptor (R00798, EC 1.7.99.-). Catalysed by nitrate reductase / nitrite oxidoreductase, alpha subunit: narG (HTH_1717); nitrate reductase / nitrite oxidoreductase, beta subunit: narH (HTH_1716).
2) Nitrite => Ammonia. Ammonia + 2 H2O + 6 Oxidized ferredoxin <=> Nitrite + 6 Reduced ferredoxin + 6 H+ (R00790, EC 1.7.7.1). Catalysed by ferredoxin-nitrite reductase: HTH_0443.

[Denitrification, nitrate => nitrogen (module M00529, partly present)]
1) Nitrate => Nitrite. Reaction R00798 (narG, narH), as in step 1 of module M00531.
2) Nitrite => Nitric oxide. Nitric oxide + H2O + Ferricytochrome c <=> Nitrite + Ferrocytochrome c + H+ (R00783, EC 1.7.2.1). Catalysed by nitrite reductase (NO-forming) / hydroxylamine reductase: nirS (HTH_0150). Alternatively: Nitric oxide + H2O + Oxidized azurin <=> Nitrite + Reduced azurin + H+ (R00785, EC 1.7.2.1). Catalysed by nitrite reductase (NO-forming) / hydroxylamine reductase: nirS.
3) Nitric oxide => Nitrous oxide. 2 Nitric oxide + 2 Ferrocytochrome c + 2 H+ <=> Nitrous oxide + 2 Ferricytochrome c + H2O (R00294, EC 1.7.2.5). Catalysed by nitric oxide reductase subunit C: norC (HTH_0284); nitric oxide reductase subunit B: norB (HTH_0283).
4) Nitrous oxide => Nitrogen. Nitrogen + 2 Ferricytochrome c + H2O <=> Nitrous oxide + 2 Ferrocytochrome c + 2 H+ (R02804, EC 1.7.2.4). Catalysed by nitrous-oxide reductase: nosZ (HTH_0163).

[Further reactions]
* Nitrogen => Ammonia. 16 ATP + Nitrogen + 8 Reduced ferredoxin + 8 H+ + 16 H2O <=> 16 Orthophosphate + 16 ADP + 8 Oxidized ferredoxin + 2 Ammonia + Hydrogen (R05185, EC 1.18.6.1). Catalysed by nitrogenase iron protein NifH: nifH (HTH_1136).
* Nitrate => Nitrite. Nitrate + Hydroquinone <=> Nitrite + Quinone + H2O (R09497, EC 1.7.5.1). Catalysed by nitrate reductase / nitrite oxidoreductase, alpha subunit: narG; nitrate reductase / nitrite oxidoreductase, beta subunit: narH.

[Modules complete in this genome]
* Assimilatory nitrate reduction, nitrate => ammonia (M00531)
